6-hydroxymethyl-dihydropterin diphosphate biosynthesis IV (Plasmodium) in an organism or community that the file does not name
Subsystem of filtered-Reactions.tbl (DriesClose/Validation-PaRMMoSaHN), a genome-scale metabolic model of an organism or community that the file does not name. It holds 7 reactions and 1 gene.

reaction | equation | compartment | EC | gene rule | PMID
GTP 7,8-8,9-dihydrolase | H2O + GTP → 2 H+ + Formate + 7,8-Dihydroneopterin 3'-triphosphate | cytosol | 3.5.4.16 | KDHFCO_07010 | -
formamidopyrimidine nucleoside triphosphate amidohydrolase | H2O + Formamidopyrimidine nucleoside triphosphate ⇌ H+ + Formate + 2,5-Diaminopyrimidine nucleoside triphosphate | cytosol | 3.5.4.16 | KDHFCO_07010 | -
2,5-Diaminopyrimidine nucleoside triphosphate mutase | 2,5-Diaminopyrimidine nucleoside triphosphate ⇌ 2,5-Diamino-6-(5'-triphosphoryl-3',4'-trihydroxy-2'-oxopentyl)- amino-4-oxopyrimidine | cytosol | 3.5.4.16 | KDHFCO_07010 | -
2-Amino-4-hydroxy-6-(erythro-1,2,3-trihydroxypropyl) dihydropteridine triphosphate hydrolase | 2,5-Diamino-6-(5'-triphosphoryl-3',4'-trihydroxy-2'-oxopentyl)- amino-4-oxopyrimidine → H2O + 7,8-Dihydroneopterin 3'-triphosphate | cytosol | 3.5.4.16 | KDHFCO_07010 | -
GTP 8,9-hydrolase | H2O + GTP → H+ + Formamidopyrimidine nucleoside triphosphate | cytosol | 3.5.4.16 | KDHFCO_07010 | -
ATP:2-amino-4-hydroxy-6-hydroxymethyl-7,8-dihydropteridine 6'-pyrophosphotransferase | ATP + 6-hydroxymethyl dihydropterin → H+ + AMP + 2-Amino-4-hydroxy-6-hydroxymethyl-7-8-dihydropteridinediphosphate | cytosol | 2.7.6.3 | KDHFCO_07010 | -
2-amino-4-hydroxy-6-hydroxymethyldihydropteridine diphosphokinase | ATP + 2-amino-6-[1-hydroxyethyl]-7-methyl-7,8-dihydropterin → 2 H+ + AMP + [1-(2-amino-7-methyl-4-oxo-7,8-dihydro-3H-pteridin-6-yl)]ethyl diphosphate | cytosol | 2.7.6.3 | KDHFCO_07010 | -